A KEGG organism pathway
Organism: Odocoileus virginianus (white-tailed deer) (Eukaryotes > Animals > Mammals > Artiodactyla)
Projected from a reference pathway through KEGG orthologs, so not all of it need apply to this organism.

[Reaction sequence 1]
1. UDP-N-acetyl-alpha-D-glucosamine => N-Acetyl-D-mannosamine. UDP-N-acetyl-alpha-D-glucosamine + H2O <=> N-Acetyl-D-mannosamine + UDP (R00414, EC 3.2.1.183). Catalysed by bifunctional UDP-N-acetylglucosamine 2-epimerase / N-acetylmannosamine kinase: GNE (110127854).
2. N-Acetyl-D-mannosamine => N-Acetyl-D-mannosamine 6-phosphate. ATP + N-Acetyl-D-mannosamine <=> ADP + N-Acetyl-D-mannosamine 6-phosphate (R02705, EC 2.7.1.60). Catalysed by bifunctional UDP-N-acetylglucosamine 2-epimerase / N-acetylmannosamine kinase: GNE.
3. N-Acetyl-D-mannosamine 6-phosphate => N-Acetylneuraminate 9-phosphate. N-Acetylneuraminate 9-phosphate + Orthophosphate <=> N-Acetyl-D-mannosamine 6-phosphate + Phosphoenolpyruvate + H2O (R04435, EC 2.5.1.56, 2.5.1.57). Catalysed by sialic acid synthase: NANS (110145332).
4. N-Acetylneuraminate 9-phosphate => N-Acetylneuraminate. N-Acetylneuraminate 9-phosphate + H2O <=> N-Acetylneuraminate + Orthophosphate (R01805, EC 3.1.3.29). Catalysed by N-acylneuraminate-9-phosphatase: NANP (110148327).
5. N-Acetylneuraminate <=> CMP-N-acetylneuraminate. CTP + N-Acetylneuraminate <=> Diphosphate + CMP-N-acetylneuraminate (R01117, EC 2.7.7.43). Catalysed by N-acylneuraminate/3-deoxy-D-glycero-D-galacto-nononate cytidylyltransferase: CMAS (110137381).
6. CMP-N-acetylneuraminate <=> CMP-N-glycoloylneuraminate. CMP-N-acetylneuraminate + 2 Ferrocytochrome b5 + Oxygen + 2 H+ <=> CMP-N-glycoloylneuraminate + 2 Ferricytochrome b5 + H2O (R01115, EC 1.14.18.2). Catalysed by CMP-N-acetylneuraminate monooxygenase: 110150686.

[Reaction sequence 2]
1. D-Fructose 6-phosphate => D-Glucosamine 6-phosphate. L-Glutamine + D-Fructose 6-phosphate <=> L-Glutamate + D-Glucosamine 6-phosphate (R00768, EC 2.6.1.16). Catalysed by glutamine---fructose-6-phosphate transaminase (isomerizing): GFPT1 (110128069), GFPT2 (110151462).
2. D-Glucosamine 6-phosphate => N-Acetyl-D-glucosamine 6-phosphate. Acetyl-CoA + D-Glucosamine 6-phosphate <=> CoA + N-Acetyl-D-glucosamine 6-phosphate (R02058, EC 2.3.1.4). Catalysed by glucosamine-phosphate N-acetyltransferase: GNPNAT1 (110139482).
3. N-Acetyl-D-glucosamine 6-phosphate <=> N-Acetyl-alpha-D-glucosamine 1-phosphate (R08193, EC 5.4.2.3). Catalysed by phosphoacetylglucosamine mutase: PGM3 (110128227).
4. N-Acetyl-alpha-D-glucosamine 1-phosphate => UDP-N-acetyl-alpha-D-glucosamine. UTP + N-Acetyl-alpha-D-glucosamine 1-phosphate <=> Diphosphate + UDP-N-acetyl-alpha-D-glucosamine (R00416, EC 2.7.7.23). Catalysed by UDP-N-acetylglucosamine/UDP-N-acetylgalactosamine diphosphorylase: UAP1 (110124333), UAP1L1 (110134139).

[Reaction sequence 3]
1. alpha-D-Glucose => alpha-D-Glucose 6-phosphate. ATP + alpha-D-Glucose <=> ADP + alpha-D-Glucose 6-phosphate (R01786, EC 2.7.1.1, 2.7.1.2). Catalysed by hexokinase: HK3 (110125123), HKDC1 (110142305), HK2 (110150571), HK1 (110150740); glucokinase: GCK (110143206).
2. alpha-D-Glucose 6-phosphate => D-Glucose 1-phosphate. D-Glucose 1-phosphate <=> alpha-D-Glucose 6-phosphate (R00959, EC 5.4.2.2). Catalysed by phosphoglucomutase: PGM1 (110132333); phosphoglucomutase / phosphopentomutase: PGM2 (110141598).
3. D-Glucose 1-phosphate => UDP-glucose. UTP + D-Glucose 1-phosphate <=> Diphosphate + UDP-glucose (R00289, EC 2.7.7.9). Catalysed by UTP--glucose-1-phosphate uridylyltransferase: UGP2 (110152462).

[Reaction sequence 4]
1. D-Mannose => D-Mannose 6-phosphate. ATP + D-Mannose <=> ADP + D-Mannose 6-phosphate (R01326, EC 2.7.1.1). Catalysed by hexokinase: HK3, HKDC1, HK2, HK1.
2. D-Mannose 6-phosphate <=> D-Mannose 1-phosphate (R01818, EC 5.4.2.8). Catalysed by phosphomannomutase: PMM1 (110126949), PMM2 (110136502).
3. D-Mannose 1-phosphate => GDP-mannose. GTP + D-Mannose 1-phosphate <=> Diphosphate + GDP-mannose (R00885, EC 2.7.7.13). Catalysed by mannose-1-phosphate guanylyltransferase: GMPPA (110144773), GMPPB (110152360).

[Reaction sequence 5]
1. alpha-D-Galactose => alpha-D-Galactose 1-phosphate. ATP + alpha-D-Galactose <=> ADP + alpha-D-Galactose 1-phosphate (R01092, EC 2.7.1.6). Catalysed by galactokinase: GALK1 (110132434).
2. alpha-D-Galactose 1-phosphate => UDP-alpha-D-galactose. UDP-glucose + alpha-D-Galactose 1-phosphate <=> D-Glucose 1-phosphate + UDP-alpha-D-galactose (R00955, EC 2.7.7.12). Catalysed by UDPglucose--hexose-1-phosphate uridylyltransferase: GALT (110140069).

[Reaction sequence 6]
1. GDP-mannose => GDP-4-dehydro-6-deoxy-D-mannose. GDP-mannose <=> GDP-4-dehydro-6-deoxy-D-mannose + H2O (R00888, EC 4.2.1.47). Catalysed by GDPmannose 4,6-dehydratase: GMDS (110131085).
2. GDP-4-dehydro-6-deoxy-D-mannose => GDP-L-fucose. GDP-L-fucose + NADP+ <=> GDP-4-dehydro-6-deoxy-D-mannose + NADPH + H+ (R05692, EC 1.1.1.271). Catalysed by GDP-L-fucose synthase: GFUS (110129596).

[Reaction sequence 7 (genes listed for only part of it)]
1. UDP-glucose => UDP-glucuronate. UDP-glucose + H2O + 2 NAD+ <=> UDP-glucuronate + 2 NADH + 2 H+ (R00286, EC 1.1.1.22). Catalysed by UDPglucose 6-dehydrogenase: UGDH (110128265).
2. UDP-glucuronate => UDP-D-xylose. UDP-glucuronate <=> UDP-D-xylose + CO2 (R01384, EC 4.1.1.35). Catalysed by UDP-glucuronate decarboxylase: UXS1 (110132575).
3. UDP-D-xylose <=> UDP-L-arabinose. Reaction R01473. No gene is listed for this step.

[Further reactions]
* dTDP-glucose => dTDP-4-oxo-6-deoxy-D-glucose. dTDP-glucose <=> dTDP-4-oxo-6-deoxy-D-glucose + H2O (R06513, EC 4.2.1.46). Catalysed by dTDP-glucose 4,6-dehydratase: TGDS (110131646).
* D-Fructose 6-phosphate <=> D-Mannose 6-phosphate. D-Mannose 6-phosphate <=> D-Fructose 6-phosphate (R00772, EC 5.3.1.8). Catalysed by mannose-6-phosphate isomerase: MPI (110124896).
* N-Acetyl-alpha-D-galactosamine 1-phosphate => UDP-N-acetyl-D-galactosamine. UTP + N-Acetyl-alpha-D-galactosamine 1-phosphate <=> Diphosphate + UDP-N-acetyl-D-galactosamine (R10183, EC 2.7.7.83). Catalysed by UDP-N-acetylglucosamine/UDP-N-acetylgalactosamine diphosphorylase: UAP1, UAP1L1.
* D-Mannose 6-phosphate => 3-Deoxy-D-glycero-D-galacto-non-2-ulopyranosonate 9-phosphate. Phosphoenolpyruvate + D-Mannose 6-phosphate + H2O <=> 3-Deoxy-D-glycero-D-galacto-non-2-ulopyranosonate 9-phosphate + Orthophosphate (R11439, EC 2.5.1.132). Catalysed by sialic acid synthase: NANS.
* 3-Deoxy-D-glycero-D-galacto-non-2-ulopyranosonate => CMP-3-deoxy-D-glycero-D-galacto-non-2-ulopyranosonate. CTP + 3-Deoxy-D-glycero-D-galacto-non-2-ulopyranosonate <=> Diphosphate + CMP-3-deoxy-D-glycero-D-galacto-non-2-ulopyranosonate (R11441, EC 2.7.7.92). Catalysed by N-acylneuraminate/3-deoxy-D-glycero-D-galacto-nononate cytidylyltransferase: CMAS.
* myo-Inositol => D-Glucuronate. myo-Inositol + Oxygen <=> D-Glucuronate + H2O (R01184, EC 1.13.99.1). Catalysed by inositol oxygenase: MIOX (110130203).
* N-Acetyl-D-glucosamine => N-Acetyl-D-glucosamine 6-phosphate. ATP + N-Acetyl-D-glucosamine <=> ADP + N-Acetyl-D-glucosamine 6-phosphate (R01201, EC 2.7.1.59). Catalysed by N-acetylglucosamine kinase: NAGK (110124311).
* UDP-glucose <=> UDP-alpha-D-galactose (R00291, EC 5.1.3.2). Catalysed by UDP-glucose 4-epimerase: GALE (110125489).
* L-Fucose 1-phosphate => GDP-L-fucose. GTP + L-Fucose 1-phosphate <=> Diphosphate + GDP-L-fucose (R01951, EC 2.7.7.30). Catalysed by fucose-1-phosphate guanylyltransferase: FPGT (110127484).
* alpha-D-Glucose 6-phosphate <=> D-Fructose 6-phosphate (R13199, EC 5.3.1.9). Catalysed by glucose-6-phosphate isomerase: GPI (110139714).
* D-Fructose => D-Fructose 6-phosphate. ATP + D-Fructose <=> ADP + D-Fructose 6-phosphate (R00760, EC 2.7.1.1). Catalysed by hexokinase: HK3, HKDC1, HK2, HK1.
* D-Glucosamine => D-Glucosamine 6-phosphate. ATP + D-Glucosamine <=> ADP + D-Glucosamine 6-phosphate (R01961, EC 2.7.1.1). Catalysed by hexokinase: HK3, HKDC1, HK2, HK1.
* N-Acetyl-D-galactosamine => N-Acetyl-alpha-D-galactosamine 1-phosphate. N-Acetyl-D-galactosamine + ATP <=> N-Acetyl-alpha-D-galactosamine 1-phosphate + ADP (R08967, EC 2.7.1.157). Catalysed by N-acetylgalactosamine kinase: GALK2 (110135941).

Name of this pathway: Biosynthesis of nucleotide sugars - Odocoileus virginianus (white-tailed deer)
KEGG pathway ovr01250
Class: Pathway map

[Modules complete in this genome]
* UDP-Glc biosynthesis, Glc => UDP-Glc (M00549)
* UDP-Gal biosynthesis, Gal => UDP-Gal (M00554)
* UDP-GlcNAc biosynthesis, eukaryotes, Fru-6P => UDP-GlcNAc (M00892)
* CMP-Neu5Ac/Neu5Gc biosynthesis, animals, UDP-GlcNAc => CMP-Neu5Ac => CMP-Neu5Gc (M00955)
* GDP-L-Fuc biosynthesis, GDP-Man => GDP-L-Fuc (M01016)
* UDP-GlcNAc biosynthesis, GlcNAc => UDP-GlcNAc (M01003)
* GDP-Man biosynthesis, Man => GDP-Man (M01015)
* GDP-Man biosynthesis, Fru-6P => GDP-Man (M01000)
